Pentose and glucuronate interconversions in Oscillibacter sp. CAG:155 (metagenomic species pangenome msp_0391)
Subsystem of Gut microbiome atlas model msp_0391, a genome-scale metabolic model of Oscillibacter sp. CAG:155 (metagenomic species pangenome msp_0391). It holds 15 reactions.
The model file names no subsystems; reactions are grouped by the subsystem or pathway that their identifiers have in BiGG, VMH, KEGG or MetaCyc, so a group may be only a fragment of its pathway.

- UTP + Glucose-1-phosphate <-> PPi + UDP-glucose in the cytosol. UTP:alpha-D-glucose-1-phosphate uridylyltransferase (EC 2.7.7.9), no gene assigned.
- H2O + 2 NAD + UDP-glucose -> 2 NADH + 3 H+ + UDPglucuronate in the cytosol. UDPglucose:NAD+ oxidoreductase (EC 1.1.1.22), no gene assigned.
- NAD + Xylose <-> NADH + H+ + D-Xylonolactone in the cytosol. D-xylose:NAD+ 1-oxidoreductase (EC 1.1.1.175, 1.1.1.121), no gene assigned.
- NADP + Xylose <-> NADPH + H+ + D-Xylonolactone in the cytosol. D-xylose:NADP+ 1-oxidoreductase (EC 1.1.1.179), no gene assigned.
- ATP + D-Ribulose -> ADP + D-Ribulose5-phosphate in the cytosol. ATP:D-ribulose 5-phosphotransferase (EC 2.7.1.16, 2.7.1.47), no gene assigned.
- D-Altronate -> H2O + 2-keto-3-deoxygluconate in the cytosol. D-Altronate hydro-lyase (EC 4.2.1.7), no gene assigned.
- NADH + H+ + 2,5-Diketo-3-deoxy-D-gluconate -> NAD + 2-keto-3-deoxygluconate in the cytosol. 2-Dehydro-3-deoxy-D-gluconate:NAD+ 5-oxidoreductase (EC 1.1.1.125, 1.1.1.127), no gene assigned.
- ATP + D-Lyxulose -> ADP + D-Xylulose5-phosphate in the cytosol. ATP:D-xylulose 5-phosphotransferase (EC 2.7.1.17), no gene assigned.
- NADH + H+ + L-Arabinose -> NAD + L-Lyxitol in the cytosol. L-Arabitol:NAD+ 1-oxidoreductase (EC 1.1.1.21), no gene assigned.
- NADPH + H+ + L-Arabinose -> NADP + L-Lyxitol in the cytosol. L-Arabitol:NADP+ 1-oxidoreductase (EC 1.1.1.21), no gene assigned.
- L-Arabinose <-> L-Ribulose in the cytosol. L-Arabinose ketol-isomerase (EC 5.3.1.4), no gene assigned.
- ATP + L-Ribulose -> ADP + L-ribulose-5-phosphate in the cytosol. ATP:L-ribulose 5-phosphotransferase (EC 2.7.1.16), no gene assigned.
- NAD + D-Mannonate <-> NADH + H+ + D-Fructuronate in the cytosol. D-Mannonate:NAD+ 5-oxidoreductase (EC 1.1.1.57), no gene assigned.
- D-Mannonate -> H2O + 2-keto-3-deoxygluconate in the cytosol. D-mannonate hydro-lyase (EC 4.2.1.8), no gene assigned.
- H2O + Glucuronide -> Alcohol + Glucuronate in the cytosol. beta-D-Glucuronoside glucuronosohydrolase (EC 3.2.1.31), no gene assigned.